MGYG000309618.gff (ParkinsonLab/ChickenGIT_modeling): 1,4-dichlorobenzene degradation
Organism: an organism or community that the file does not name
3 reactions and 1 gene.

1. 3-oxoadipate:NAD+ oxidoreductase (rxn02141_c0), EC 1.3.1.32
   H+ + NADH + Maleylacetate => NAD + 3-Oxoadipate  (cytosol)
   Genes: MGYG000309618_13_11681_13138

2. 3-oxoadipate:NADP+ oxidoreductase (rxn02142_c0), EC 1.3.1.32
   H+ + NADPH + Maleylacetate => NADP + 3-Oxoadipate  (cytosol)
   Genes: MGYG000309618_13_11681_13138

3. maleylacetate reductase (rxn16086_c0), EC 1.3.1.32
   H+ + NADH + 5-Methylmaleylacetate => NAD + 2-Methyl-3-oxoadipate  (cytosol)
   Genes: MGYG000309618_13_11681_13138